Pathway: Amino sugar and nucleotide sugar metabolism - Enterobacter sp. E20
KEGG pathway enx00520
Organism: Enterobacter sp. E20 (Prokaryotes > Bacteria > Enterobacteria > Enterobacter)
Projected from a reference pathway through KEGG orthologs, so not all of it need apply to this organism.
Only part of this genome's gene assignments is listed here.
Class: Metabolism > Glycan biosynthesis and metabolism

UDP-MurNAc biosynthesis, Fru-6P => UDP-MurNAc (module M00995, complete in this genome):
1) D-Fructose 6-phosphate => D-Glucosamine 6-phosphate. Reaction R00768.
2) D-Glucosamine 6-phosphate <=> alpha-D-Glucosamine 1-phosphate. alpha-D-Glucosamine 1-phosphate <=> D-Glucosamine 6-phosphate (R02060, EC 5.4.2.10). Catalysed by phosphoglucosamine mutase: glmM (NI40_019665).
3) alpha-D-Glucosamine 1-phosphate => N-Acetyl-alpha-D-glucosamine 1-phosphate. Acetyl-CoA + alpha-D-Glucosamine 1-phosphate <=> CoA + N-Acetyl-alpha-D-glucosamine 1-phosphate (R05332, EC 2.3.1.157). Catalysed by bifunctional UDP-N-acetylglucosamine pyrophosphorylase / glucosamine-1-phosphate N-acetyltransferase: glmU (NI40_022195).
4) N-Acetyl-alpha-D-glucosamine 1-phosphate => UDP-N-acetyl-alpha-D-glucosamine. UTP + N-Acetyl-alpha-D-glucosamine 1-phosphate <=> Diphosphate + UDP-N-acetyl-alpha-D-glucosamine (R00416, EC 2.7.7.23). Catalysed by bifunctional UDP-N-acetylglucosamine pyrophosphorylase / glucosamine-1-phosphate N-acetyltransferase: glmU.
5) UDP-N-acetyl-alpha-D-glucosamine => UDP-N-acetyl-3-(1-carboxyvinyl)-D-glucosamine. Reaction R00660.
6) UDP-N-acetyl-3-(1-carboxyvinyl)-D-glucosamine => UDP-N-acetylmuramate. UDP-N-acetylmuramate + NAD+ <=> UDP-N-acetyl-3-(1-carboxyvinyl)-D-glucosamine + NADH + H+ (R03191, EC 1.3.1.98). Catalysed by UDP-N-acetylmuramate dehydrogenase: murB (NI40_021125). Alternatively: UDP-N-acetylmuramate + NADP+ <=> UDP-N-acetyl-3-(1-carboxyvinyl)-D-glucosamine + NADPH + H+ (R03192, EC 1.3.1.98). Catalysed by UDP-N-acetylmuramate dehydrogenase: murB.

GDP-Man biosynthesis, Fru-6P => GDP-Man (module M01000, complete in this genome):
1) D-Fructose 6-phosphate <=> D-Mannose 6-phosphate. D-Mannose 6-phosphate <=> D-Fructose 6-phosphate (R00772, EC 5.3.1.8). Catalysed by mannose-6-phosphate isomerase: NI40_009810.
2) D-Mannose 6-phosphate <=> D-Mannose 1-phosphate (R01818, EC 5.4.2.8). Catalysed by phosphomannomutase: NI40_014515.
3) D-Mannose 1-phosphate <=> GDP-mannose. GTP + D-Mannose 1-phosphate <=> Diphosphate + GDP-mannose (R00885, EC 2.7.7.13). Catalysed by mannose-1-phosphate guanylyltransferase: cpsB (NI40_014520), cpsB (NI40_014615).

UDP-Glc biosynthesis, Glc => UDP-Glc (module M00549, complete in this genome):
1) alpha-D-Glucose => alpha-D-Glucose 6-phosphate. ATP + alpha-D-Glucose <=> ADP + alpha-D-Glucose 6-phosphate (R01786, EC 2.7.1.2). Catalysed by glucokinase: glk (NI40_015940).
2) alpha-D-Glucose 6-phosphate <=> D-Glucose 1-phosphate. Reaction R00959.
3) D-Glucose 1-phosphate <=> UDP-glucose. UTP + D-Glucose 1-phosphate <=> Diphosphate + UDP-glucose (R00289, EC 2.7.7.9). Catalysed by UTP--glucose-1-phosphate uridylyltransferase: NI40_014580.

Further reactions:
1,6-Anhydro-N-acetyl-beta-muramate => N-Acetylmuramic acid 6-phosphate. ATP + 1,6-Anhydro-N-acetyl-beta-muramate + H2O <=> ADP + N-Acetylmuramic acid 6-phosphate (R12755, EC 2.7.1.170). Catalysed by anhydro-N-acetylmuramic acid kinase: anmK (NI40_009700).
alpha-D-Galactose => alpha-D-Galactose 1-phosphate. ATP + alpha-D-Galactose <=> ADP + alpha-D-Galactose 1-phosphate (R01092, EC 2.7.1.6). Catalysed by galactokinase: NI40_006180.
D-Glucosamine 6-phosphate => D-Fructose 6-phosphate. D-Glucosamine 6-phosphate + H2O <=> D-Fructose 6-phosphate + Ammonia (R00765, EC 3.5.99.6). Catalysed by glucosamine-6-phosphate deaminase: nagB (NI40_005895).
N-Acetyl-D-glucosamine 6-phosphate => D-Glucosamine 6-phosphate. N-Acetyl-D-glucosamine 6-phosphate + H2O <=> D-Glucosamine 6-phosphate + Acetate (R02059, EC 3.5.1.25). Catalysed by N-acetylglucosamine-6-phosphate deacetylase: nagA (NI40_005890).
N-Acetyl-D-glucosamine => N-Acetyl-D-glucosamine 6-phosphate. Protein N(pi)-phospho-L-histidine + N-Acetyl-D-glucosamine <=> Protein histidine + N-Acetyl-D-glucosamine 6-phosphate (R05199, EC 2.7.1.193). Catalysed by sugar PTS system EIIA component: NI40_016075; N-acetylglucosamine PTS system EIICBA or EIICB component: NI40_005900.
Chitobiose => N-Acetyl-D-glucosamine. Chitobiose + H2O <=> 2 N-Acetyl-D-glucosamine (R00022, EC 3.2.1.52). Catalysed by hexosaminidase: NI40_002520.
N-Acetylmuramate => N-Acetylmuramic acid 6-phosphate. N-Acetylmuramate + Protein N(pi)-phospho-L-histidine <=> N-Acetylmuramic acid 6-phosphate + Protein histidine (R08559, EC 2.7.1.192). Catalysed by sugar PTS system EIIA component: NI40_016075.
alpha-D-Glucose 6-phosphate <=> beta-D-Fructose 6-phosphate (R02740, EC 5.3.1.9). Catalysed by glucose-6-phosphate isomerase: pgi (NI40_001150).
alpha-D-Glucose 6-phosphate <=> D-Fructose 6-phosphate (R13199, EC 5.3.1.9). Catalysed by glucose-6-phosphate isomerase: pgi.
D-Glucose 1-phosphate <=> ADP-glucose. ATP + D-Glucose 1-phosphate <=> Diphosphate + ADP-glucose (R00948, EC 2.7.7.27). Catalysed by glucose-1-phosphate adenylyltransferase: glgC (NI40_020745).
D-Mannose => D-Mannose 6-phosphate. Protein N(pi)-phospho-L-histidine + D-Mannose <=> Protein histidine + D-Mannose 6-phosphate (R02630, EC 2.7.1.191). Catalysed by mannose PTS system EIIAB component: NI40_013435; mannose PTS system EIIC component: NI40_013440; mannose PTS system EIID component: NI40_013445.
D-Glucose => alpha-D-Glucose 6-phosphate. Protein N(pi)-phospho-L-histidine + D-Glucose <=> Protein histidine + alpha-D-Glucose 6-phosphate (R02738, EC 2.7.1.199). Catalysed by sugar PTS system EIIA component: NI40_016075; glucose PTS system EIICB or EIICBA component: NI40_008475; maltose/glucose PTS system EIICB component: NI40_009795, NI40_016490, NI40_017685; glucose PTS system EIICBA or EIICB component: NI40_005055.

Modules complete in this genome:
UDP-Glc biosynthesis, Glc => UDP-Glc (M00549)
UDP-Gal biosynthesis, Gal => UDP-Gal (M00554)
UDP-GlcNAc biosynthesis, prokaryotes, Fru-6P => UDP-GlcNAc (M00909)
UDP-MurNAc biosynthesis, Fru-6P => UDP-MurNAc (M00995)
GDP-Man biosynthesis, Fru-6P => GDP-Man (M01000)
